One subsystem of output_orthofinder_from_IAI1 (PaulineGHG/aucomana), a genome-scale metabolic model of an organism or community that the file does not name: 4 reactions and 7 genes.

1. (3R)-hydroxymyristol acyl carrier protein dehydratase
   a (3R)-3-hydroxyacyl-[acyl-carrier protein] → H2O + a trans-2-enoyl-[acyl-carrier protein]  (cytosol)
   Genes: (SF0954) or (SF0170)

2. enoyl-[acyl-carrier-protein] reductase, NADH-dependent
   a trans-2-enoyl-[acyl-carrier protein] + NADH + H+ → a 2,3,4-saturated fatty acyl-[acp] + NAD+  (cytosol)
   Genes: SF1293

3. 3-oxoacyl-[acyl-carrier-protein] synthase II
   a 2,3,4-saturated fatty acyl-[acp] + a malonyl-[acp] + H+ → a 3-oxoacyl-[acp] + CO2 + a soluble [acyl-carrier protein]  (cytosol)
   Genes: (SF1095) or (SF1099) or (SF2399)

4. 3-oxoacyl-[acyl-carrier-protein] reductase
   a 3-oxoacyl-[acp] + NADPH + H+ → a (3R)-3-hydroxyacyl-[acyl-carrier protein] + NADP+  (cytosol)
   Genes: SF1097

Genes: SF0954, SF0170, SF1097, SF1095, SF1099, SF2399, SF1293

Subsystem: fatty acid elongation -- saturated